AGORA2 Bacillus cereus BAG4O 1: Terpenoid backbone biosynthesis
Organism: Bacillus cereus BAG4O 1
18 reactions and 21 genes.

- Glyceraldehyde 3-phosphate + H+ + Pyruvate -> CO2 + 1-deoxy-D-xylulose 5-phosphate in the cytosol. 1-deoxy-D-xylulose 5-phosphate synthase (EC 4.1.3.37), encoded by 1053185.3.4086.peg.
- 1-deoxy-D-xylulose 5-phosphate + H+ + NADPH <-> 2-C-methyl-D-erythritol 4-phosphate + NADP+ in the cytosol. 1-deoxy-D-xylulose reductoisomerase, reversible (EC 1.1.1.267), encoded by (IE7_RS15890 or IE7_RS18600) or (WP_000790375.1 or WP_000241797.1).
- 2-C-methyl-D-erythritol 4-phosphate + CTP + H+ -> 4-(cytidine 5-diphospho)-2-C-methyl-D-erythritol + Diphosphate in the cytosol. 2-C-methyl-D-erythritol 4-phosphate cytidylyltransferase (EC 2.7.7.60), encoded by IE7_RS00050 or WP_000288282.1.
- 4-(cytidine 5-diphospho)-2-C-methyl-D-erythritol + ATP -> 2-phospho-4-(cytidine 5-diphospho)-2-C-methyl-D-erythritol + ADP + H+ in the cytosol. 4-(cytidine 5-diphospho)-2-C-methyl-D-erythritol kinase (EC 2.7.1.148), encoded by IE7_RS27060.
- 2-phospho-4-(cytidine 5-diphospho)-2-C-methyl-D-erythritol -> 2-C-methyl-D-erythritol 2,4-cyclodiphosphate + CMP in the cytosol. 2-C-methyl-D-erythritol 2,4-cyclodiphosphate synthase (EC 4.6.1.12), encoded by IE7_RS00055 or WP_000488391.1.
- 2-C-methyl-D-erythritol 2,4-cyclodiphosphate + NADH -> 1-hydroxy-2-methyl-2-(E)-butenyl 4-diphosphate + H2O + NAD+ in the cytosol. 2C-methyl-D-erythritol 2,4 cyclodiphosphate dehydratase (EC 1.17.7.1), encoded by IE7_RS20920.
- 1-hydroxy-2-methyl-2-(E)-butenyl 4-diphosphate + H+ + NADH -> Dimethylallyl diphosphate + H2O + NAD+ in the cytosol. 1-hydroxy-2-methyl-2-(E)-butenyl 4-diphosphate reductase (dmpp) (EC 1.17.1.2), encoded by WP_000706660.1 or IE7_RS20965.
- 1-hydroxy-2-methyl-2-(E)-butenyl 4-diphosphate + H+ + NADPH <-> Dimethylallyl diphosphate + H2O + NADP+ in the cytosol. 4-hydroxy-3-methylbut-2-enyl diphosphate reductase (NADP), reversible (EC 1.17.1.2), encoded by IE7_RS20965 or WP_000706660.1.
- Dimethylallyl diphosphate + Leachianone G <-> Diphosphate + Sophoraflavanone G in the cytosol. dimethylallyl-diphosphate:leachianone-G 2-dimethylallyltransferase, encoded by IE7_RS18060.
- Dimethylallyl diphosphate + Naringenin <-> Flavaprenin + Diphosphate in the cytosol. dimethylallyl-diphosphate:naringenin 8-dimethylallyltransferase, encoded by IE7_RS23820 or WP_000536369.1 or IE7_RS15230.
- 1-hydroxy-2-methyl-2-(E)-butenyl 4-diphosphate + H+ + NADH -> H2O + Isopentenyl diphosphate + NAD+ in the cytosol. 1-hydroxy-2-methyl-2-(E)-butenyl 4-diphosphate reductase (ipdp) (EC 1.17.1.2), encoded by IE7_RS20965 or WP_000706660.1.
- 2-trans,6-trans,10-trans-geranylgeranyl diphosphate(3-) + Isopentenyl diphosphate -> all-trans-Pentaprenyl diphosphate + Diphosphate in the cytosol. geranylgeranyltranstransferase (EC 2.5.1.81), encoded by (WP_000776076.1 or IE7_RS07005) or IE7_RS06995.
- Isopentenyl diphosphate + all-trans-Pentaprenyl diphosphate -> all-trans-Hexaprenyl diphosphate + Diphosphate in the cytosol. trans-pentaprenyltranstransferase (EC 2.5.1.90), encoded by (WP_000776076.1 or IE7_RS07005) or IE7_RS06995.
- all-trans-Hexaprenyl diphosphate + Isopentenyl diphosphate -> all-trans-Heptaprenyl diphosphate + Diphosphate in the cytosol. trans-hexaprenyltranstransferase (EC 2.5.1.30), encoded by IE7_RS06995 and (IE7_RS07005 or WP_000776076.1).
- all-trans-Heptaprenyl diphosphate + Isopentenyl diphosphate -> all-trans-Octaprenyl diphosphate + Diphosphate in the cytosol. all-trans-Heptaprenyltransferase (EC 2.5.1.90), no gene assigned.
- Farnesyl diphosphate + 4 Isopentenyl diphosphate -> all-trans-Heptaprenyl diphosphate + 4 Diphosphate in the cytosol. prenyl transferase (EC 2.5.1.30), no gene assigned.
- 1-hydroxy-2-methyl-2-(E)-butenyl 4-diphosphate + H+ + NADPH -> H2O + Isopentenyl diphosphate + NADP+ in the cytosol. isopentenyl-diphosphateNAD(P)+ oxidoreductase (EC 1.17.1.2), encoded by WP_000706660.1 or IE7_RS20965.
- H2O + O2 + Prenyl-L-cysteine -> L-cysteine + Hydrogen peroxide + Prenal in the cytosol. S-prenyl-L-cysteine:oxygen oxidoreductase, encoded by WP_001291887.1.

Genes: IE7_RS27060, WP_000706660.1, IE7_RS20965, IE7_RS15890, IE7_RS18600, WP_000790375.1, WP_000241797.1, 1053185.3.4086.peg, WP_000776076.1, IE7_RS07005, IE7_RS06995, IE7_RS18060, IE7_RS20920, IE7_RS00055, WP_000488391.1, IE7_RS00050, WP_000288282.1, IE7_RS23820, WP_000536369.1, IE7_RS15230, WP_001291887.1